One subsystem of AGORA2 Escherichia coli KTE77, a genome-scale metabolic model of Escherichia coli KTE77, version 2.01: 13 reactions and 13 genes.

- N6-(1,2-Dicarboxyethyl)-AMP <-> AMP + Fumarate in the cytosol. adenylsuccinate lyase (EC 4.3.2.2), encoded by (WP_000423742.1 or A1UQ_RS14260) or (A1UQ_RS14260 or WP_000423742.1). Rhea 16856; KEGG R01083; MetaNetX MNXR95493.
- (S)-2-[5-Amino-1-(5-phospho-D-ribosyl)imidazole-4-carboxamido]succinate <-> 5-Amino-1-(5-Phospho-D-ribosyl)imidazole-4-carboxamide + Fumarate in the cytosol. adenylosuccinate lyase (EC 4.3.2.2), encoded by (A1UQ_RS14260 or WP_000423742.1) or (WP_000423742.1 or A1UQ_RS14260). MetaNetX MNXR95494.
- 10-Formyltetrahydrofolate + 5-Amino-1-(5-Phospho-D-ribosyl)imidazole-4-carboxamide <-> 5-Formamido-1-(5-phospho-D-ribosyl)imidazole-4-carboxamide + 5,6,7,8-Tetrahydrofolate in the cytosol. Phosphoribosylaminoimidazolecarboxamide Formyltransferase (EC 2.1.2.3), encoded by 1182684.3.4597_12.peg. Rhea 22195; KEGG R04560; MetaNetX MNXR95639.
- H2O + IMP <-> 5-Formamido-1-(5-phospho-D-ribosyl)imidazole-4-carboxamide in the cytosol. IMP Cyclohydrolase (EC 2.1.2.3, 3.5.4.10), encoded by 1182684.3.4597_12.peg. Rhea 18448; KEGG R01127; MetaNetX MNXR100783.
- L-glutamine + H2O + 5-Phospho-alpha-D-ribose 1-diphosphate -> L-glutamate + Diphosphate + 5-Phospho-beta-D-ribosylamine in the cytosol. Glutamine Phosphoribosyldiphosphate Amidotransferase (EC 2.4.2.14), encoded by 1182684.3.2890.peg. Rhea 14908; KEGG R01072; MetaNetX MNXR100287.
- ATP + Glycine + 5-Phospho-beta-D-ribosylamine -> ADP + N1-(5-Phospho-D-ribosyl)glycinamide + H+ + phosphate in the cytosol. phosphoribosylglycinamide synthetase (EC 6.3.4.13), encoded by 1182684.3.4596.peg. MetaNetX MNXR69784.
- 10-Formyltetrahydrofolate + N1-(5-Phospho-D-ribosyl)glycinamide -> N2-Formyl-N1-(5-phospho-D-ribosyl)glycinamide + H+ + 5,6,7,8-Tetrahydrofolate in the cytosol. phosphoribosylglycinamide formyltransferase, irreversible (EC 2.1.2.2), encoded by 1182684.3.3055_3.peg. MetaNetX MNXR2551.
- ATP + N2-Formyl-N1-(5-phospho-D-ribosyl)glycinamide + L-glutamine + H2O -> ADP + 2-(Formamido)-N1-(5-phospho-D-ribosyl)acetamidine + L-glutamate + H+ + phosphate in the cytosol. Phosphoribosylformylglycinamidine Synthase (EC 6.3.5.3), encoded by 1182684.3.3117_5_6.peg or 1182684.3.3117_5_6.peg. MetaNetX MNXR103165.
- ATP + 2-(Formamido)-N1-(5-phospho-D-ribosyl)acetamidine -> ADP + 5-amino-1-(5-phospho-D-ribosyl)imidazole + 2 H+ + phosphate in the cytosol. phosphoribosylaminoimidazole synthase (EC 6.3.3.1), encoded by 1182684.3.3054_8.peg. MetaNetX MNXR103157.
- 5-amino-1-(5-phospho-D-ribosyl)imidazole + ATP + Bicarbonate -> 5-amino-1-(5-phospho-D-ribosyl)imidazole-4-carboxylate + ADP + H+ + phosphate in the cytosol. Phosphoribosylaminoimidazole carboxylase (EC 4.1.1.21), encoded by 1182684.3.960_9.peg. MetaNetX MNXR79878.
- 5-amino-1-(5-phospho-D-ribosyl)imidazole-4-carboxylate + L-aspartate + ATP -> (S)-2-[5-Amino-1-(5-phospho-D-ribosyl)imidazole-4-carboxamido]succinate + ADP + H+ + phosphate in the cytosol. phosphoribosylaminoimidazolesuccinocarboxamide synthase (EC 6.3.2.6), encoded by 1182684.3.3030_10.peg. MetaNetX MNXR103158.
- ATP + Formate + N1-(5-Phospho-D-ribosyl)glycinamide -> ADP + N2-Formyl-N1-(5-phospho-D-ribosyl)glycinamide + H+ + phosphate in the cytosol. GAR transformylase-T (EC 2.1.2.-), encoded by WP_000173484.1 or A1UQ_RS10850. MetaNetX MNXR2552.
- ATP + Inosine -> ADP + H+ + IMP in the cytosol. Insosine Kinase (EC 2.7.1.73), encoded by A1UQ_RS17560. Rhea 21143; KEGG R01131; MetaNetX MNXR100845.

Genes: WP_000423742.1, A1UQ_RS14260, 1182684.3.4597_12.peg, 1182684.3.960_9.peg, 1182684.3.3055_3.peg, WP_000173484.1, A1UQ_RS10850, 1182684.3.2890.peg, A1UQ_RS17560, 1182684.3.4596.peg, 1182684.3.3054_8.peg, 1182684.3.3030_10.peg, 1182684.3.3117_5_6.peg

Subsystem: Purine synthesis